One subsystem of filtered-Reactions.tbl (DriesClose/Validation-PaRMMoSaHN), a genome-scale metabolic model of an organism or community that the file does not name: 3 reactions.

1. (S)-3-Hydroxybutanoyl-CoA hydro-lyase, EC 4.2.1.150
   (S)-3-Hydroxybutyryl-CoA <-> H2O + Crotonyl-CoA  (cytosol)

2. (3R)-3-Hydroxybutanoyl-CoA hydro-lyase, EC 4.2.1.150
   (R)-3-Hydroxybutanoyl-CoA <-> H2O + Crotonyl-CoA  (cytosol)

3. rxn03874, EC 4.2.1.150
   H+ + H2O + Crotonyl-CoA <-> 3-Hydroxybutanoyl-CoA  (cytosol)

Subsystem: glutaryl-CoA degradation